Lactobacillus salivarius strain KLF007 (Tjmoutinho/Lactobacillus): Fructose and mannose metabolism
Organism: Ligilactobacillus salivarius
8 reactions and 10 genes.
The model file names no subsystems; reactions are grouped by the subsystem or pathway that their identifiers have in BiGG, VMH, KEGG or MetaCyc, so a group may be only a fragment of its pathway.

1. D-sorbitol-6-phosphate:NAD 2-oxidoreductase, EC 1.1.1.140
   NAD + Sorbitol 6-phosphate ⇌ NADH + H+ + D-fructose-6-phosphate  (cytosol)
   Genes: 1624__SBML_DOT[SBML_DOT__peg_._2200 or 1624__SBML_DOT[SBML_DOT__peg_._2200

2. ATP:6-deoxy-L-galactose 1-phosphotransferase, EC 2.7.1.52
   ATP + L-Fucose ⇌ ADP + H+ + L-Fucose 1-phosphate  (cytosol)
   Genes: 1624__SBML_DOT[SBML_DOT__peg_._2068

3. ATP:D-fructose 1-phosphotransferase, EC 2.7.1.3
   ATP + D-Fructose ⇌ ADP + H+ + D-fructose-1-phosphate  (cytosol)
   Genes: 1624__SBML_DOT[SBML_DOT__peg_._739

4. ATP:D-fructose-1-phosphate 6-phosphotransferase, EC 2.7.1.56
   ATP + D-fructose-1-phosphate ⇌ ADP + H+ + D-fructose-1,6-bisphosphate  (cytosol)
   Genes: 1624__SBML_DOT[SBML_DOT__peg_._2068 or 1624__SBML_DOT[SBML_DOT__peg_._1722

5. D-Fructose 1-phosphate D-glyceraldehyde-3-phosphate-lyase, EC 4.1.2.13
   D-fructose-1-phosphate ⇌ Glycerone-phosphate + D-Glyceraldehyde  (cytosol)
   Genes: 1624__SBML_DOT[SBML_DOT__peg_._714

6. L-Rhamnulose-1-phosphate lactaldehyde-lyase, EC 4.1.2.19
   L-Rhamnulose 1-phosphate ⇌ Glycerone-phosphate + L-Lactaldehyde  (cytosol)
   Genes: 1624__SBML_DOT[SBML_DOT__peg_._1535 or 1624__SBML_DOT[SBML_DOT__peg_._2097

7. ATP:D-glyceraldehyde 3-phosphotransferase, EC 2.7.1.28
   ATP + D-Glyceraldehyde ⇌ ADP + H+ + Glyceraldehyde3-phosphate  (cytosol)
   Genes: 1624__SBML_DOT[SBML_DOT__peg_._1796 or 1624__SBML_DOT[SBML_DOT__peg_._62

8. D-Mannose 6-phosphate 1,6-phosphomutase, EC 5.4.2.8
   D-mannose-6-phosphate ⇌ D-Mannose1-phosphate  (cytosol)
   Genes: 1624__SBML_DOT[SBML_DOT__peg_._1264